Plant polysaccharide degradation in Lactobacillus animalis KCTC 3501
Subsystem of AGORA 1.03 Lactobacillus animalis KCTC 3501, a genome-scale metabolic model of Lactobacillus animalis KCTC 3501. It holds 6 reactions and 4 genes.

1. Alpha-galactosidase (EC 3.2.1.22)
   H2O + mannotriose (beta-1,4) <=> D-Galactose + Melibiose  (cytosol)
   Genes: g.3735.peg.1483

2. a-galactosidase (stachyose)
   H2O + Stachyose <=> D-Galactose + Raffinose  (cytosol)
   Genes: g.3735.peg.1483

3. Raffinose galactohydrolase, EC 3.2.1, 3.2.1.22
   H2O + Raffinose => D-Galactose + Sucrose  (cytosol)
   Genes: g.3735.peg.1483

4. sucrose hydrolyzing enzyme, EC 2.4.1.10, 2.4.1.4, 2.4.1.9
   H2O + Sucrose => D-Fructose + D-glucose  (cytosol)
   Genes: g.3735.peg.1472

5. raffinose hydrolyzing enzyme, EC 3.2.1.26
   H2O + Raffinose => D-Fructose + Melibiose  (cytosol)
   Genes: g.3735.peg.1092 or g.3735.peg.1769

6. a-galactosidase (melibiose), EC 3.2.1.22
   H2O + Melibiose => D-Galactose + D-glucose  (cytosol)
   Genes: g.3735.peg.1483

Genes: g.3735.peg.1483, g.3735.peg.1092, g.3735.peg.1769, g.3735.peg.1472